One carbon pool by folate in Bifidobacteriaceae bacterium NR044
Subsystem of 2676752.3 (emmamglass/Gardnerella_Pangenome), a genome-scale metabolic model of Bifidobacteriaceae bacterium NR044. It holds 14 reactions and 9 genes.
The model file names no subsystems; reactions are grouped by the subsystem or pathway that their identifiers have in BiGG, VMH, KEGG or MetaCyc, so a group may be only a fragment of its pathway.
Identifiers like lpil:LIP_0154 are KEGG genes, often of other species, which seem to stand in for this genome's matching genes.

- 5-Formyltetrahydrofolate + ATP → ADP + Phosphate + 5-10-Methenyltetrahydrofolate in the cytosol. 5-Formyltetrahydrofolate Cyclo-Ligase (EC 6.3.3.2), encoded by lpil:LIP_0154.
- 10-Formyltetrahydrofolate + H+ ⇌ 5-10-Methenyltetrahydrofolate + H2O in the cytosol. Methenyltetrahydrofolate Cyclohydrolase (EC 3.5.4.9), encoded by gva:HMPREF0424_0600.
- NADPH + 5-10-Methenyltetrahydrofolate ⇌ 5-10-Methylenetetrahydrofolate + NADP in the cytosol. Methylenetetrahydrofolate Dehydrogenase (Nadp+) (EC 1.5.1.5), encoded by gva:HMPREF0424_0600.
- NADH + H+ + 5-10-Methylenetetrahydrofolate ⇌ 5-Methyltetrahydrofolate + NAD in the cytosol. 5-Methyltetrahydrofolate:Nad+ Oxidoreductase (EC 1.5.1.20), encoded by gva:HMPREF0424_0933.
- NADPH + H+ + 5-10-Methylenetetrahydrofolate ⇌ NADP + 5-Methyltetrahydrofolate in the cytosol. 5,10-methylenetetrahydrofolate reductase (FADH)-(NADP) (EC 1.5.1.20), encoded by gva:HMPREF0424_0933.
- N-Formyl-GAR + 2 H+ + Tetrahydrofolate ⇌ GAR + H2O + 5-10-Methenyltetrahydrofolate in the cytosol. N2-Formyl-N1-(5-phospho-D-ribosyl)glycinamide formyltransferase (EC 2.1.2.2), encoded by gva:HMPREF0424_1029.
- L-Methionyl-tRNA + 10-Formyltetrahydrofolate ⇌ Tetrahydrofolate + N-Formylmethionyl-tRNA + H+ in the cytosol. 10-Formyltetrahydrofolate:L-methionyl-tRNA N-formyltransferase (EC 2.1.2.9), encoded by tmr:Tmar_0918 or gva:HMPREF0424_0899 or exm:U719_10860.
- Folate + 2 NADPH + 2 H+ ⇌ 2 NADP + Tetrahydrofolate in the cytosol. 5,6,7,8-Tetrahydrofolate:Nadp+ Oxidoreductase (EC 1.5.1.3), encoded by gva:HMPREF0424_0405.
- NADP + Tetrahydrofolate ⇌ NADPH + H+ + Dihydrofolate in the cytosol. 5,6,7,8-tetrahydrofolate:NADP+ oxidoreductase (EC 1.5.1.3), encoded by gva:HMPREF0424_0405.
- NAD + Dihydrofolate ⇌ NADH + H+ + Folate in the cytosol. Dihydrofolate:NAD+ oxidoreductase (EC 1.5.1.3), encoded by gva:HMPREF0424_0405.
- 2 NAD + Tetrahydrofolate ⇌ 2 NADH + 2 H+ + Folate in the cytosol. 5,6,7,8-Tetrahydrofolate:NAD+ oxidoreductase (EC 1.5.1.3), encoded by gva:HMPREF0424_0405.
- NADP + Dihydrofolate ⇌ NADPH + H+ + Folate in the cytosol. Dihydrofolate:NADP+ oxidoreductase (EC 1.5.1.3), encoded by gva:HMPREF0424_0405.
- NADH + H+ + Dihydrofolate ⇌ NAD + Tetrahydrofolate in the cytosol. 5,6,7,8-Tetrahydrofolate:NAD+ oxidoreductase (EC 1.5.1.3), encoded by gva:HMPREF0424_0405.
- ATP + Formate + Tetrahydrofolate ⇌ ADP + Phosphate + 10-Formyltetrahydrofolate in the cytosol. Formate--Tetrahydrofolate Ligase (EC 6.3.4.3), encoded by gva:HMPREF0424_1261.

Genes: gva:HMPREF0424_0600, tmr:Tmar_0918, gva:HMPREF0424_0899, exm:U719_10860, gva:HMPREF0424_0933, lpil:LIP_0154, gva:HMPREF0424_1029, gva:HMPREF0424_0405, gva:HMPREF0424_1261